polyhydroxybutanoate biosynthesis in an organism or community that the file does not name
Subsystem of GCA_000018045.1 (dienerlab/2026_strain_course), a genome-scale metabolic model of an organism or community that the file does not name. It holds 29 reactions and 7 genes.

1. Succinyl-CoA:acetyl-CoA C-acyltransferase, EC 2.3.1.16, 2.3.1.9
   CoA + 3-Oxoadipyl-CoA → Acetyl-CoA + Succinyl-CoA  (cytosol)
   Genes: CP000822_1_154 or CP000822_1_3508 or CP000822_1_369 or CP000822_1_457

2. Acetyl-CoA:acetyl-CoA C-acetyltransferase, EC 2.3.1.16, 2.3.1.9
   2 Acetyl-CoA ⇌ CoA + Acetoacetyl-CoA  (cytosol)
   Genes: CP000822_1_154 or CP000822_1_3508 or CP000822_1_369 or CP000822_1_457

3. (R)-3-Hydroxybutanoyl-CoA:NADP+ oxidoreductase, EC 1.1.1.36
   H+ + NADPH + Acetoacetyl-CoA → NADP + (R)-3-Hydroxybutanoyl-CoA  (cytosol)
   Genes: CP000822_1_155 or CP000822_1_370

4. (S)-3-Hydroxybutanoyl-CoA:NADP+ oxidoreductase, EC 1.1.1.36
   2 H+ + NADPH + Acetoacetyl-CoA → NADP + 3-Hydroxybutanoyl-CoA  (cytosol)
   Genes: CP000822_1_155 or CP000822_1_370 or CP000822_1_722

5. 3_Hydroxybutyryl_CoA_reductase, EC 1.1.1.36
   NAD + M_3_Hydroxybutyryl_CoA ⇌ 2 H+ + NADH + Acetoacetyl-CoA  (cytosol)
   Genes: CP000822_1_155 or CP000822_1_370

6. acetyl-CoA:propanoyl-CoA 2-C-acetyltransferase, EC 2.3.1.16, 2.3.1.9
   Acetyl-CoA + Propionyl-CoA ⇌ CoA + 2-Methylacetoacetyl-CoA  (cytosol)
   Genes: CP000822_1_154 or CP000822_1_3508 or CP000822_1_369 or CP000822_1_457

7. butanoyl-CoA:acetyl-CoA C-butanoyltransferase, EC 2.3.1.16, 2.3.1.9
   Acetyl-CoA + Butyryl-CoA ⇌ CoA + 3-Oxohexanoyl-CoA  (cytosol)
   Genes: CP000822_1_154 or CP000822_1_3508 or CP000822_1_369 or CP000822_1_457

8. (3R)-3-Hydroxyacyl-CoA:NADP+ oxidoreductase, EC 1.1.1.36
   H+ + NADPH + 3-Oxohexanoyl-CoA ⇌ NADP + (R)-Hydroxyhexanoyl-CoA  (cytosol)
   Genes: CP000822_1_155 or CP000822_1_370

9. Octanoyl-CoA:acetyl-CoA C-acyltransferase, EC 2.3.1.16, 2.3.1.9
   Acetyl-CoA + Octanoyl-CoA ⇌ CoA + 3-Oxodecanoyl-CoA  (cytosol)
   Genes: CP000822_1_154 or CP000822_1_3508 or CP000822_1_369 or CP000822_1_457

10. (3R)-3-Hydroxyacyl-CoA:NADP+ oxidoreductase, EC 1.1.1.36
   H+ + NADPH + 3-Oxodecanoyl-CoA ⇌ NADP + (R)-Hydroxydecanoyl-CoA  (cytosol)
   Genes: CP000822_1_155 or CP000822_1_370

11. myristoyl-CoA:acetylCoA C-myristoyltransferase, EC 2.3.1.16, 2.3.1.9
   Acetyl-CoA + Myristoyl-CoA ⇌ CoA + 3-Oxopalmitoyl-CoA  (cytosol)
   Genes: CP000822_1_154 or CP000822_1_3508 or CP000822_1_369 or CP000822_1_457

12. Decanoyl-CoA:acetyl-CoA C-acyltransferase, EC 2.3.1.16, 2.3.1.9
   Acetyl-CoA + Decanoyl-CoA ⇌ CoA + 3-Oxododecanoyl-CoA  (cytosol)
   Genes: CP000822_1_154 or CP000822_1_3508 or CP000822_1_369 or CP000822_1_457

13. (R)-Hydroxyacyl-CoA:NADP oxidoreductase, EC 1.1.1.36
   H+ + NADPH + 3-Oxododecanoyl-CoA ⇌ NADP + (R)-3-Hydroxydodecanoyl-CoA  (cytosol)
   Genes: CP000822_1_155 or CP000822_1_370

14. Hexanoyl-CoA:acetyl-CoA C-acyltransferase, EC 2.3.1.16, 2.3.1.9
   Acetyl-CoA + Hexanoyl-CoA ⇌ CoA + 3-Oxooctanoyl-CoA  (cytosol)
   Genes: CP000822_1_154 or CP000822_1_3508 or CP000822_1_369 or CP000822_1_457

15. (3R)-3-Hydroxyacyl-CoA:NADP+ oxidoreductase, EC 1.1.1.36
   H+ + NADPH + 3-Oxooctanoyl-CoA ⇌ NADP + (R)-Hydroxyoctanoyl-CoA  (cytosol)
   Genes: CP000822_1_155 or CP000822_1_370

16. rxn03796, EC 2.3.1.16, 2.3.1.9
   CoA + Benzoyl acetyl-CoA ⇌ H+ + Acetyl-CoA + Benzoyl-CoA  (cytosol)
   Genes: CP000822_1_154 or CP000822_1_3508 or CP000822_1_369 or CP000822_1_457

17. Acyl-CoA:acetyl-CoA C-acyltransferase, EC 2.3.1.16, 2.3.1.9
   Acetyl-CoA + Acyl-CoA ⇌ CoA + 3-Oxoacyl-CoA  (cytosol)
   Genes: CP000822_1_154 or CP000822_1_3508 or CP000822_1_369 or CP000822_1_457

18. (3R)-3-Hydroxyacyl-CoA:NADP+ oxidoreductase, EC 1.1.1.36
   NADP + (R)-3-Hydroxyacyl-CoA ⇌ H+ + NADPH + 3-Oxoacyl-CoA  (cytosol)
   Genes: CP000822_1_155 or CP000822_1_370

19. Lauroyl-CoA:acetyl-CoA C-acyltransferase, EC 2.3.1.16, 2.3.1.9
   Acetyl-CoA + Lauroyl-CoA ⇌ CoA + 3-Oxotetradecanoyl-CoA  (cytosol)
   Genes: CP000822_1_154 or CP000822_1_3508 or CP000822_1_369 or CP000822_1_457

20. (3R)-3-Hydroxyacyl-CoA:NADP+ oxidoreductase, EC 1.1.1.36
   H+ + NADPH + 3-Oxotetradecanoyl-CoA ⇌ NADP + (R)-3-hydroxytetradecanoyl-coa  (cytosol)
   Genes: CP000822_1_155 or CP000822_1_370

21. rxn07681, EC 2.3.1.16, 2.3.1.9
   Acetyl-CoA + OPC6-CoA ⇌ CoA + 3-Oxo-OPC8-CoA  (cytosol)
   Genes: CP000822_1_154 or CP000822_1_3508 or CP000822_1_369 or CP000822_1_457

22. rxn07685, EC 2.3.1.16, 2.3.1.9
   Acetyl-CoA + OPC4-CoA ⇌ CoA + 3-Oxo-OPC6-CoA  (cytosol)
   Genes: CP000822_1_154 or CP000822_1_3508 or CP000822_1_369 or CP000822_1_457

23. rxn07689, EC 2.3.1.16, 2.3.1.9
   Acetyl-CoA + (+)-7-Isojasmonic acid CoA ⇌ CoA + 3-Oxo-OPC4-CoA  (cytosol)
   Genes: CP000822_1_154 or CP000822_1_3508 or CP000822_1_369 or CP000822_1_457

24. rxn07727, EC 2.3.1.16, 2.3.1.9
   Acetyl-CoA + (4Z,7Z,10Z,13Z,16Z,19Z)-Docosahexaenoyl-CoA ⇌ CoA + (6Z,9Z,12Z,15Z,18Z,21Z)-3-Oxotetracosahexa-6,9,12,15,18,21-enoyl-CoA  (cytosol)
   Genes: CP000822_1_154 or CP000822_1_3508 or CP000822_1_369 or CP000822_1_457

25. rxn07743, EC 2.3.1.16, 2.3.1.9
   Acetyl-CoA + (4Z,7Z,10Z,13Z,16Z)-Docosapentaenoyl-CoA ⇌ CoA + (6Z,9Z,12Z,15Z,18Z)-3-Oxotetracosapenta-6,9,12,15,18-enoyl-CoA  (cytosol)
   Genes: CP000822_1_154 or CP000822_1_3508 or CP000822_1_369 or CP000822_1_457

26. 7-methyl-3-oxo-6-octenoyl-CoA:acetyl-CoA C-acyltransferase, EC 2.3.1.16, 2.3.1.9
   CoA + 7-Methyl-3-oxo-6-octenoyl-CoA ⇌ Acetyl-CoA + 5-Methylhex-4-enoyl-CoA  (cytosol)
   Genes: CP000822_1_154 or CP000822_1_3508 or CP000822_1_369 or CP000822_1_457

27. 3-methylcrotonyl-CoA:acetyl-CoA C-acyltransferase, EC 2.3.1.16, 2.3.1.9
   CoA + 5-Methyl-3-oxo-4-hexenoyl-CoA ⇌ H+ + Acetyl-CoA + Dimethylacryloyl-CoA  (cytosol)
   Genes: CP000822_1_154 or CP000822_1_3508 or CP000822_1_369 or CP000822_1_457

28. acetyl-CoA C-acyltransferase, putative / 3-ketoacyl-CoA thiolase, putative, EC 2.3.1.16, 2.3.1.9
   CoA + 3alpha,7alpha-Dihydroxy-5beta-24-oxocholestanoyl-CoA → Propionyl-CoA + Chenodeoxyglycocholoyl-CoA  (cytosol)
   Genes: CP000822_1_154 or CP000822_1_3508 or CP000822_1_369 or CP000822_1_457

29. 3-ketoacyl-CoA thiolase, EC 2.3.1.16, 2.3.1.9
   CoA + 3-Oxostearoyl-CoA → H+ + Acetyl-CoA + Palmitoyl-CoA  (cytosol)
   Genes: CP000822_1_154 or CP000822_1_3508 or CP000822_1_369 or CP000822_1_457

Genes: CP000822_1_154, CP000822_1_3508, CP000822_1_369, CP000822_1_457, CP000822_1_155, CP000822_1_370, CP000822_1_722